# Cardiolipin Biosynthesis CL(i-13:0/i-16:0/a-25:0/i-17:0) (SMP0058288, PW059213)

Organism: Homo sapiens
Category: Disease

## Reactions
1. NADH + Dihydroxyacetone phosphate + Hydrogen Ion => NAD + Glycerol 3-phosphate; catalysed by Glycerol-3-phosphate dehydrogenase [NAD(+)], cytoplasmic (GPD1)
2. Isotridecanoyl-CoA + Glycerol 3-phosphate => Coenzyme A + LPA(i-13:0/0:0); catalysed by Glycerol-3-phosphate acyltransferase 1, mitochondrial (GPAM)
3. LPA(i-13:0/0:0) + Isohexadecanoyl-CoA => Coenzyme A + PA(i-13:0/i-16:0); catalysed by 1-acyl-sn-glycerol-3-phosphate acyltransferase epsilon (AGPAT5)
4. PA(i-13:0/i-16:0) + Cytidine triphosphate => CDP-DG(i-13:0/i-16:0) + Pyrophosphate; catalysed by Phosphatidate cytidylyltransferase 2 (CDS2); EC 2.7.7.41
5. CDP-DG(i-13:0/i-16:0) + Glycerol 3-phosphate => Cytidine monophosphate + PGP(i-13:0/i-16:0); catalysed by CDP-diacylglycerol--glycerol-3-phosphate 3-phosphatidyltransferase, mitochondrial (PGS1); EC 2.7.8.5
6. Water + PGP(i-13:0/i-16:0) => PG(i-13:0/i-16:0) + Phosphate; catalysed by Phosphatidylglycerophosphatase and protein-tyrosine phosphatase 1 (PTPMT1)
7. PG(i-13:0/i-16:0) + CDP-DG(a-25:0/i-17:0) => Cytidine monophosphate + CL(i-13:0/i-16:0/a-25:0/i-17:0); catalysed by Cardiolipin synthase (CRLS1)

## Linked pathways
Glycolysis via Dihydroxyacetone phosphate

## Proteins
Phosphatidate cytidylyltransferase 2 (CDS2, O95674); Cardiolipin synthase (CRLS1, Q9UJA2); CDP-diacylglycerol--glycerol-3-phosphate 3-phosphatidyltransferase, mitochondrial (PGS1, Q32NB8); Glycerol-3-phosphate acyltransferase 1, mitochondrial (GPAM, Q9HCL2); Glycerol-3-phosphate dehydrogenase [NAD(+)], cytoplasmic (GPD1, P21695); Phosphatidylglycerophosphatase and protein-tyrosine phosphatase 1 (PTPMT1, Q8WUK0); 1-acyl-sn-glycerol-3-phosphate acyltransferase epsilon (AGPAT5, Q9NUQ2)

## Metabolites
CDP-DG(a-25:0/i-17:0); CDP-DG(i-13:0/i-16:0); CL(i-13:0/i-16:0/a-25:0/i-17:0); Coenzyme A; Cytidine monophosphate; Cytidine triphosphate; Dihydroxyacetone phosphate; Glycerol 3-phosphate; Hydrogen Ion; Isohexadecanoyl-CoA; Isotridecanoyl-CoA; LPA(i-13:0/0:0); NAD; NADH; PA(i-13:0/i-16:0); PG(i-13:0/i-16:0); PGP(i-13:0/i-16:0); Phosphate; Pyrophosphate; Water

## Summary
Cardiolipin (CL) is an important component of the inner mitochondrial membrane where it constitutes about 20% of the total lipid composition. It is essential for the optimal function of numerous enzymes that are involved in mitochondrial energy metabolism. (Wikipedia) Cardiolipin biosynthesis occurs mainly in the mitochondria, but there also exists an alternative synthesis route for CDP-diacylglycerol that takes place in the endoplasmic reticulum. This second route may supplement this pathway. All membrane-localized enzymes are coloured dark green in the image. First, dihydroxyacetone phosphate (or glycerone phosphate) from glycolysis is used by the cytosolic enzyme glycerol-3-phosphate dehydrogenase [NAD(+)] to synthesize sn-glycerol 3-phosphate. Second, the mitochondrial outer membrane enzyme glycerol-3-phosphate acyltransferase esterifies an acyl-group to the sn-1 position of sn-glycerol 3-phosphate to form 1-acyl-sn-glycerol 3-phosphate (lysophosphatidic acid or LPA). Third, the enzyme 1-acyl-sn-glycerol-3-phosphate acyltransferase converts LPA into phosphatidic acid (PA or 1,2-diacyl-sn-glycerol 3-phosphate) by esterifying an acyl-group to the sn-2 position of the glycerol backbone. PA is then transferred to the inner mitochondrial membrane to continue cardiolipin synthesis. Fourth, magnesium-dependent phosphatidate cytidylyltransferase catalyzes the conversion of PA into CDP-diacylglycerol. Fifth, CDP-diacylglycerol--glycerol-3-phosphate 3-phosphatidyltransferase synthesizes phosphatidylglycerophosphate (PGP). Sixth, phosphatidylglycerophosphatase and protein-tyrosine phosphatase dephosphorylates PGP to form phosphatidylglycerol (PG). Last, cardiolipin synthase catalyzes the synthesis of cardiolipin by transferring a phosphatidyl group from a second CDP-diacylglycerol to PG. It requires a divalent metal cation cofactor. Newly synthesized cardiolipins undergo remodeling, a process carried out by the enzyme tafazzin. A mutated tafazzin gene disrupts this post-synthetic remodeling and causes Barth syndrome (BTHS), an X-linked human disease (PMID: 16973164). BTHS patients seem to lack acyl specificity and consequently, many potential cardiolipin species can exist (PMID: 16226238).

## References
PMID 16678169, PMID 21173190, PMID 22409430, PMID 18238778, PMID 16460752, PMID 24549054, PMID 7772607, PMID 14702039, PMID 17974005